One subsystem of S1SBMLmodel (Benjamin-Reyes-S/MitoCore-curation-workflow), a genome-scale metabolic model of Homo sapiens: 48 reactions and 19 genes (part 2 of 2).

25. CIV MitoCore cytochrome c oxidase, EC 1.9.3.1
   Oxygen [mitochondrion] + 4 Ferrocytochrome c [mitochondrion] + 8 Proton Motive Force [mitochondrion] + 0.000142469 Pseudo-metabolite of protein ENSG00000198712 [sMOMENT] + 0.000142469 Pseudo-metabolite of protein ENSG00000178741 [sMOMENT] + 0.000142469 Pseudo-metabolite of protein ENSG00000135940 [sMOMENT] + 0.000142469 Pseudo-metabolite of protein ENSG00000164919 [sMOMENT] + 0.000142469 Pseudo-metabolite of protein ENSG00000127184 [sMOMENT] + 0.000142469 Pseudo-metabolite of protein ENSG00000111775 [sMOMENT] + 0.000142469 Pseudo-metabolite of protein ENSG00000126267 [sMOMENT] + 0.032377 prot_pool pseudometabolite for unmeasured proteins [autoPACMEN] => 2 H2O [mitochondrion] + 4 Proton Motive Force [cytosol] + 4 Ferricytochrome c [mitochondrion] + arm reaction metabolite for splitting of CIV_MitoCore [sMOMENT]
   Genes: MT-CO1 and MT-CO2 and MT-CO3 and COX5A and COX5B and COX6C and COX7B and COX7C and COX4I2 and COX6A1 and COX6B1 and COX7A1 and COX8A

26. CIV MitoCore cytochrome c oxidase, EC 1.9.3.1
   Oxygen [mitochondrion] + 4 Ferrocytochrome c [mitochondrion] + 8 Proton Motive Force [mitochondrion] + 0.000142469 Pseudo-metabolite of protein ENSG00000198712 [sMOMENT] + 0.000142469 Pseudo-metabolite of protein ENSG00000178741 [sMOMENT] + 0.000142469 Pseudo-metabolite of protein ENSG00000135940 [sMOMENT] + 0.000142469 Pseudo-metabolite of protein ENSG00000164919 [sMOMENT] + 0.000142469 Pseudo-metabolite of protein ENSG00000127184 [sMOMENT] + 0.000142469 Pseudo-metabolite of protein ENSG00000111775 [sMOMENT] + 0.000142469 Pseudo-metabolite of protein ENSG00000126267 [sMOMENT] + 0.0324554 prot_pool pseudometabolite for unmeasured proteins [autoPACMEN] => 2 H2O [mitochondrion] + 4 Proton Motive Force [cytosol] + 4 Ferricytochrome c [mitochondrion] + arm reaction metabolite for splitting of CIV_MitoCore [sMOMENT]
   Genes: MT-CO1 and MT-CO2 and MT-CO3 and COX5A and COX5B and COX6C and COX7B and COX7C and COX4I2 and COX6A1 and COX6B1 and COX7A1 and COX8C

27. CIV MitoCore cytochrome c oxidase, EC 1.9.3.1
   Oxygen [mitochondrion] + 4 Ferrocytochrome c [mitochondrion] + 8 Proton Motive Force [mitochondrion] + 0.000142469 Pseudo-metabolite of protein ENSG00000198712 [sMOMENT] + 0.000142469 Pseudo-metabolite of protein ENSG00000178741 [sMOMENT] + 0.000142469 Pseudo-metabolite of protein ENSG00000135940 [sMOMENT] + 0.000142469 Pseudo-metabolite of protein ENSG00000164919 [sMOMENT] + 0.000142469 Pseudo-metabolite of protein ENSG00000127184 [sMOMENT] + 0.000142469 Pseudo-metabolite of protein ENSG00000111775 [sMOMENT] + 0.000142469 Pseudo-metabolite of protein ENSG00000126267 [sMOMENT] + 0.000142469 Pseudo-metabolite of protein ENSG00000112695 [sMOMENT] + 0.0324166 prot_pool pseudometabolite for unmeasured proteins [autoPACMEN] => 2 H2O [mitochondrion] + 4 Proton Motive Force [cytosol] + 4 Ferricytochrome c [mitochondrion] + arm reaction metabolite for splitting of CIV_MitoCore [sMOMENT]
   Genes: MT-CO1 and MT-CO2 and MT-CO3 and COX5A and COX5B and COX6C and COX7B and COX7C and COX4I2 and COX6A1 and COX6B1 and COX7A2 and COX8A

28. CIV MitoCore cytochrome c oxidase, EC 1.9.3.1
   Oxygen [mitochondrion] + 4 Ferrocytochrome c [mitochondrion] + 8 Proton Motive Force [mitochondrion] + 0.000142469 Pseudo-metabolite of protein ENSG00000198712 [sMOMENT] + 0.000142469 Pseudo-metabolite of protein ENSG00000178741 [sMOMENT] + 0.000142469 Pseudo-metabolite of protein ENSG00000135940 [sMOMENT] + 0.000142469 Pseudo-metabolite of protein ENSG00000164919 [sMOMENT] + 0.000142469 Pseudo-metabolite of protein ENSG00000127184 [sMOMENT] + 0.000142469 Pseudo-metabolite of protein ENSG00000111775 [sMOMENT] + 0.000142469 Pseudo-metabolite of protein ENSG00000126267 [sMOMENT] + 0.000142469 Pseudo-metabolite of protein ENSG00000112695 [sMOMENT] + 0.032495 prot_pool pseudometabolite for unmeasured proteins [autoPACMEN] => 2 H2O [mitochondrion] + 4 Proton Motive Force [cytosol] + 4 Ferricytochrome c [mitochondrion] + arm reaction metabolite for splitting of CIV_MitoCore [sMOMENT]
   Genes: MT-CO1 and MT-CO2 and MT-CO3 and COX5A and COX5B and COX6C and COX7B and COX7C and COX4I2 and COX6A1 and COX6B1 and COX7A2 and COX8C

29. CIV MitoCore cytochrome c oxidase, EC 1.9.3.1
   Oxygen [mitochondrion] + 4 Ferrocytochrome c [mitochondrion] + 8 Proton Motive Force [mitochondrion] + 0.000142469 Pseudo-metabolite of protein ENSG00000198712 [sMOMENT] + 0.000142469 Pseudo-metabolite of protein ENSG00000178741 [sMOMENT] + 0.000142469 Pseudo-metabolite of protein ENSG00000135940 [sMOMENT] + 0.000142469 Pseudo-metabolite of protein ENSG00000164919 [sMOMENT] + 0.000142469 Pseudo-metabolite of protein ENSG00000127184 [sMOMENT] + 0.000142469 Pseudo-metabolite of protein ENSG00000111775 [sMOMENT] + 0.000142469 Pseudo-metabolite of protein ENSG00000126267 [sMOMENT] + 0.0328752 prot_pool pseudometabolite for unmeasured proteins [autoPACMEN] => 2 H2O [mitochondrion] + 4 Proton Motive Force [cytosol] + 4 Ferricytochrome c [mitochondrion] + arm reaction metabolite for splitting of CIV_MitoCore [sMOMENT]
   Genes: MT-CO1 and MT-CO2 and MT-CO3 and COX5A and COX5B and COX6C and COX7B and COX7C and COX4I2 and COX6A1 and COX6B1 and COX7A2L and COX8A

30. CIV MitoCore cytochrome c oxidase, EC 1.9.3.1
   Oxygen [mitochondrion] + 4 Ferrocytochrome c [mitochondrion] + 8 Proton Motive Force [mitochondrion] + 0.000142469 Pseudo-metabolite of protein ENSG00000198712 [sMOMENT] + 0.000142469 Pseudo-metabolite of protein ENSG00000178741 [sMOMENT] + 0.000142469 Pseudo-metabolite of protein ENSG00000135940 [sMOMENT] + 0.000142469 Pseudo-metabolite of protein ENSG00000164919 [sMOMENT] + 0.000142469 Pseudo-metabolite of protein ENSG00000127184 [sMOMENT] + 0.000142469 Pseudo-metabolite of protein ENSG00000111775 [sMOMENT] + 0.000142469 Pseudo-metabolite of protein ENSG00000126267 [sMOMENT] + 0.0329536 prot_pool pseudometabolite for unmeasured proteins [autoPACMEN] => 2 H2O [mitochondrion] + 4 Proton Motive Force [cytosol] + 4 Ferricytochrome c [mitochondrion] + arm reaction metabolite for splitting of CIV_MitoCore [sMOMENT]
   Genes: MT-CO1 and MT-CO2 and MT-CO3 and COX5A and COX5B and COX6C and COX7B and COX7C and COX4I2 and COX6A1 and COX6B1 and COX7A2L and COX8C

31. CIV MitoCore cytochrome c oxidase, EC 1.9.3.1
   Oxygen [mitochondrion] + 4 Ferrocytochrome c [mitochondrion] + 8 Proton Motive Force [mitochondrion] + 0.000142469 Pseudo-metabolite of protein ENSG00000198712 [sMOMENT] + 0.000142469 Pseudo-metabolite of protein ENSG00000178741 [sMOMENT] + 0.000142469 Pseudo-metabolite of protein ENSG00000135940 [sMOMENT] + 0.000142469 Pseudo-metabolite of protein ENSG00000164919 [sMOMENT] + 0.000142469 Pseudo-metabolite of protein ENSG00000127184 [sMOMENT] + 0.000142469 Pseudo-metabolite of protein ENSG00000111775 [sMOMENT] + 0.032425 prot_pool pseudometabolite for unmeasured proteins [autoPACMEN] => 2 H2O [mitochondrion] + 4 Proton Motive Force [cytosol] + 4 Ferricytochrome c [mitochondrion] + arm reaction metabolite for splitting of CIV_MitoCore [sMOMENT]
   Genes: MT-CO1 and MT-CO2 and MT-CO3 and COX5A and COX5B and COX6C and COX7B and COX7C and COX4I2 and COX6A1 and COX6B2 and COX7A1 and COX8A

32. CIV MitoCore cytochrome c oxidase, EC 1.9.3.1
   Oxygen [mitochondrion] + 4 Ferrocytochrome c [mitochondrion] + 8 Proton Motive Force [mitochondrion] + 0.000142469 Pseudo-metabolite of protein ENSG00000198712 [sMOMENT] + 0.000142469 Pseudo-metabolite of protein ENSG00000178741 [sMOMENT] + 0.000142469 Pseudo-metabolite of protein ENSG00000135940 [sMOMENT] + 0.000142469 Pseudo-metabolite of protein ENSG00000164919 [sMOMENT] + 0.000142469 Pseudo-metabolite of protein ENSG00000127184 [sMOMENT] + 0.000142469 Pseudo-metabolite of protein ENSG00000111775 [sMOMENT] + 0.0325034 prot_pool pseudometabolite for unmeasured proteins [autoPACMEN] => 2 H2O [mitochondrion] + 4 Proton Motive Force [cytosol] + 4 Ferricytochrome c [mitochondrion] + arm reaction metabolite for splitting of CIV_MitoCore [sMOMENT]
   Genes: MT-CO1 and MT-CO2 and MT-CO3 and COX5A and COX5B and COX6C and COX7B and COX7C and COX4I2 and COX6A1 and COX6B2 and COX7A1 and COX8C

33. CIV MitoCore cytochrome c oxidase, EC 1.9.3.1
   Oxygen [mitochondrion] + 4 Ferrocytochrome c [mitochondrion] + 8 Proton Motive Force [mitochondrion] + 0.000142469 Pseudo-metabolite of protein ENSG00000198712 [sMOMENT] + 0.000142469 Pseudo-metabolite of protein ENSG00000178741 [sMOMENT] + 0.000142469 Pseudo-metabolite of protein ENSG00000135940 [sMOMENT] + 0.000142469 Pseudo-metabolite of protein ENSG00000164919 [sMOMENT] + 0.000142469 Pseudo-metabolite of protein ENSG00000127184 [sMOMENT] + 0.000142469 Pseudo-metabolite of protein ENSG00000111775 [sMOMENT] + 0.000142469 Pseudo-metabolite of protein ENSG00000112695 [sMOMENT] + 0.0324646 prot_pool pseudometabolite for unmeasured proteins [autoPACMEN] => 2 H2O [mitochondrion] + 4 Proton Motive Force [cytosol] + 4 Ferricytochrome c [mitochondrion] + arm reaction metabolite for splitting of CIV_MitoCore [sMOMENT]
   Genes: MT-CO1 and MT-CO2 and MT-CO3 and COX5A and COX5B and COX6C and COX7B and COX7C and COX4I2 and COX6A1 and COX6B2 and COX7A2 and COX8A

34. CIV MitoCore cytochrome c oxidase, EC 1.9.3.1
   Oxygen [mitochondrion] + 4 Ferrocytochrome c [mitochondrion] + 8 Proton Motive Force [mitochondrion] + 0.000142469 Pseudo-metabolite of protein ENSG00000198712 [sMOMENT] + 0.000142469 Pseudo-metabolite of protein ENSG00000178741 [sMOMENT] + 0.000142469 Pseudo-metabolite of protein ENSG00000135940 [sMOMENT] + 0.000142469 Pseudo-metabolite of protein ENSG00000164919 [sMOMENT] + 0.000142469 Pseudo-metabolite of protein ENSG00000127184 [sMOMENT] + 0.000142469 Pseudo-metabolite of protein ENSG00000111775 [sMOMENT] + 0.000142469 Pseudo-metabolite of protein ENSG00000112695 [sMOMENT] + 0.032543 prot_pool pseudometabolite for unmeasured proteins [autoPACMEN] => 2 H2O [mitochondrion] + 4 Proton Motive Force [cytosol] + 4 Ferricytochrome c [mitochondrion] + arm reaction metabolite for splitting of CIV_MitoCore [sMOMENT]
   Genes: MT-CO1 and MT-CO2 and MT-CO3 and COX5A and COX5B and COX6C and COX7B and COX7C and COX4I2 and COX6A1 and COX6B2 and COX7A2 and COX8C

35. CIV MitoCore cytochrome c oxidase, EC 1.9.3.1
   Oxygen [mitochondrion] + 4 Ferrocytochrome c [mitochondrion] + 8 Proton Motive Force [mitochondrion] + 0.000142469 Pseudo-metabolite of protein ENSG00000198712 [sMOMENT] + 0.000142469 Pseudo-metabolite of protein ENSG00000178741 [sMOMENT] + 0.000142469 Pseudo-metabolite of protein ENSG00000135940 [sMOMENT] + 0.000142469 Pseudo-metabolite of protein ENSG00000164919 [sMOMENT] + 0.000142469 Pseudo-metabolite of protein ENSG00000127184 [sMOMENT] + 0.000142469 Pseudo-metabolite of protein ENSG00000111775 [sMOMENT] + 0.0329233 prot_pool pseudometabolite for unmeasured proteins [autoPACMEN] => 2 H2O [mitochondrion] + 4 Proton Motive Force [cytosol] + 4 Ferricytochrome c [mitochondrion] + arm reaction metabolite for splitting of CIV_MitoCore [sMOMENT]
   Genes: MT-CO1 and MT-CO2 and MT-CO3 and COX5A and COX5B and COX6C and COX7B and COX7C and COX4I2 and COX6A1 and COX6B2 and COX7A2L and COX8A

36. CIV MitoCore cytochrome c oxidase, EC 1.9.3.1
   Oxygen [mitochondrion] + 4 Ferrocytochrome c [mitochondrion] + 8 Proton Motive Force [mitochondrion] + 0.000142469 Pseudo-metabolite of protein ENSG00000198712 [sMOMENT] + 0.000142469 Pseudo-metabolite of protein ENSG00000178741 [sMOMENT] + 0.000142469 Pseudo-metabolite of protein ENSG00000135940 [sMOMENT] + 0.000142469 Pseudo-metabolite of protein ENSG00000164919 [sMOMENT] + 0.000142469 Pseudo-metabolite of protein ENSG00000127184 [sMOMENT] + 0.000142469 Pseudo-metabolite of protein ENSG00000111775 [sMOMENT] + 0.0330016 prot_pool pseudometabolite for unmeasured proteins [autoPACMEN] => 2 H2O [mitochondrion] + 4 Proton Motive Force [cytosol] + 4 Ferricytochrome c [mitochondrion] + arm reaction metabolite for splitting of CIV_MitoCore [sMOMENT]
   Genes: MT-CO1 and MT-CO2 and MT-CO3 and COX5A and COX5B and COX6C and COX7B and COX7C and COX4I2 and COX6A1 and COX6B2 and COX7A2L and COX8C

37. CIV MitoCore cytochrome c oxidase, EC 1.9.3.1
   Oxygen [mitochondrion] + 4 Ferrocytochrome c [mitochondrion] + 8 Proton Motive Force [mitochondrion] + 0.000142469 Pseudo-metabolite of protein ENSG00000198712 [sMOMENT] + 0.000142469 Pseudo-metabolite of protein ENSG00000178741 [sMOMENT] + 0.000142469 Pseudo-metabolite of protein ENSG00000135940 [sMOMENT] + 0.000142469 Pseudo-metabolite of protein ENSG00000164919 [sMOMENT] + 0.000142469 Pseudo-metabolite of protein ENSG00000127184 [sMOMENT] + 0.000142469 Pseudo-metabolite of protein ENSG00000126267 [sMOMENT] + 0.0321861 prot_pool pseudometabolite for unmeasured proteins [autoPACMEN] => 2 H2O [mitochondrion] + 4 Proton Motive Force [cytosol] + 4 Ferricytochrome c [mitochondrion] + arm reaction metabolite for splitting of CIV_MitoCore [sMOMENT]
   Genes: MT-CO1 and MT-CO2 and MT-CO3 and COX5A and COX5B and COX6C and COX7B and COX7C and COX4I2 and COX6A2 and COX6B1 and COX7A1 and COX8A

38. CIV MitoCore cytochrome c oxidase, EC 1.9.3.1
   Oxygen [mitochondrion] + 4 Ferrocytochrome c [mitochondrion] + 8 Proton Motive Force [mitochondrion] + 0.000142469 Pseudo-metabolite of protein ENSG00000198712 [sMOMENT] + 0.000142469 Pseudo-metabolite of protein ENSG00000178741 [sMOMENT] + 0.000142469 Pseudo-metabolite of protein ENSG00000135940 [sMOMENT] + 0.000142469 Pseudo-metabolite of protein ENSG00000164919 [sMOMENT] + 0.000142469 Pseudo-metabolite of protein ENSG00000127184 [sMOMENT] + 0.000142469 Pseudo-metabolite of protein ENSG00000126267 [sMOMENT] + 0.0322645 prot_pool pseudometabolite for unmeasured proteins [autoPACMEN] => 2 H2O [mitochondrion] + 4 Proton Motive Force [cytosol] + 4 Ferricytochrome c [mitochondrion] + arm reaction metabolite for splitting of CIV_MitoCore [sMOMENT]
   Genes: MT-CO1 and MT-CO2 and MT-CO3 and COX5A and COX5B and COX6C and COX7B and COX7C and COX4I2 and COX6A2 and COX6B1 and COX7A1 and COX8C

39. CIV MitoCore cytochrome c oxidase, EC 1.9.3.1
   Oxygen [mitochondrion] + 4 Ferrocytochrome c [mitochondrion] + 8 Proton Motive Force [mitochondrion] + 0.000142469 Pseudo-metabolite of protein ENSG00000198712 [sMOMENT] + 0.000142469 Pseudo-metabolite of protein ENSG00000178741 [sMOMENT] + 0.000142469 Pseudo-metabolite of protein ENSG00000135940 [sMOMENT] + 0.000142469 Pseudo-metabolite of protein ENSG00000164919 [sMOMENT] + 0.000142469 Pseudo-metabolite of protein ENSG00000127184 [sMOMENT] + 0.000142469 Pseudo-metabolite of protein ENSG00000126267 [sMOMENT] + 0.000142469 Pseudo-metabolite of protein ENSG00000112695 [sMOMENT] + 0.0322257 prot_pool pseudometabolite for unmeasured proteins [autoPACMEN] => 2 H2O [mitochondrion] + 4 Proton Motive Force [cytosol] + 4 Ferricytochrome c [mitochondrion] + arm reaction metabolite for splitting of CIV_MitoCore [sMOMENT]
   Genes: MT-CO1 and MT-CO2 and MT-CO3 and COX5A and COX5B and COX6C and COX7B and COX7C and COX4I2 and COX6A2 and COX6B1 and COX7A2 and COX8A

40. CIV MitoCore cytochrome c oxidase, EC 1.9.3.1
   Oxygen [mitochondrion] + 4 Ferrocytochrome c [mitochondrion] + 8 Proton Motive Force [mitochondrion] + 0.000142469 Pseudo-metabolite of protein ENSG00000198712 [sMOMENT] + 0.000142469 Pseudo-metabolite of protein ENSG00000178741 [sMOMENT] + 0.000142469 Pseudo-metabolite of protein ENSG00000135940 [sMOMENT] + 0.000142469 Pseudo-metabolite of protein ENSG00000164919 [sMOMENT] + 0.000142469 Pseudo-metabolite of protein ENSG00000127184 [sMOMENT] + 0.000142469 Pseudo-metabolite of protein ENSG00000126267 [sMOMENT] + 0.000142469 Pseudo-metabolite of protein ENSG00000112695 [sMOMENT] + 0.0323041 prot_pool pseudometabolite for unmeasured proteins [autoPACMEN] => 2 H2O [mitochondrion] + 4 Proton Motive Force [cytosol] + 4 Ferricytochrome c [mitochondrion] + arm reaction metabolite for splitting of CIV_MitoCore [sMOMENT]
   Genes: MT-CO1 and MT-CO2 and MT-CO3 and COX5A and COX5B and COX6C and COX7B and COX7C and COX4I2 and COX6A2 and COX6B1 and COX7A2 and COX8C

41. CIV MitoCore cytochrome c oxidase, EC 1.9.3.1
   Oxygen [mitochondrion] + 4 Ferrocytochrome c [mitochondrion] + 8 Proton Motive Force [mitochondrion] + 0.000142469 Pseudo-metabolite of protein ENSG00000198712 [sMOMENT] + 0.000142469 Pseudo-metabolite of protein ENSG00000178741 [sMOMENT] + 0.000142469 Pseudo-metabolite of protein ENSG00000135940 [sMOMENT] + 0.000142469 Pseudo-metabolite of protein ENSG00000164919 [sMOMENT] + 0.000142469 Pseudo-metabolite of protein ENSG00000127184 [sMOMENT] + 0.000142469 Pseudo-metabolite of protein ENSG00000126267 [sMOMENT] + 0.0326843 prot_pool pseudometabolite for unmeasured proteins [autoPACMEN] => 2 H2O [mitochondrion] + 4 Proton Motive Force [cytosol] + 4 Ferricytochrome c [mitochondrion] + arm reaction metabolite for splitting of CIV_MitoCore [sMOMENT]
   Genes: MT-CO1 and MT-CO2 and MT-CO3 and COX5A and COX5B and COX6C and COX7B and COX7C and COX4I2 and COX6A2 and COX6B1 and COX7A2L and COX8A

42. CIV MitoCore cytochrome c oxidase, EC 1.9.3.1
   Oxygen [mitochondrion] + 4 Ferrocytochrome c [mitochondrion] + 8 Proton Motive Force [mitochondrion] + 0.000142469 Pseudo-metabolite of protein ENSG00000198712 [sMOMENT] + 0.000142469 Pseudo-metabolite of protein ENSG00000178741 [sMOMENT] + 0.000142469 Pseudo-metabolite of protein ENSG00000135940 [sMOMENT] + 0.000142469 Pseudo-metabolite of protein ENSG00000164919 [sMOMENT] + 0.000142469 Pseudo-metabolite of protein ENSG00000127184 [sMOMENT] + 0.000142469 Pseudo-metabolite of protein ENSG00000126267 [sMOMENT] + 0.0327627 prot_pool pseudometabolite for unmeasured proteins [autoPACMEN] => 2 H2O [mitochondrion] + 4 Proton Motive Force [cytosol] + 4 Ferricytochrome c [mitochondrion] + arm reaction metabolite for splitting of CIV_MitoCore [sMOMENT]
   Genes: MT-CO1 and MT-CO2 and MT-CO3 and COX5A and COX5B and COX6C and COX7B and COX7C and COX4I2 and COX6A2 and COX6B1 and COX7A2L and COX8C

43. CIV MitoCore cytochrome c oxidase, EC 1.9.3.1
   Oxygen [mitochondrion] + 4 Ferrocytochrome c [mitochondrion] + 8 Proton Motive Force [mitochondrion] + 0.000142469 Pseudo-metabolite of protein ENSG00000198712 [sMOMENT] + 0.000142469 Pseudo-metabolite of protein ENSG00000178741 [sMOMENT] + 0.000142469 Pseudo-metabolite of protein ENSG00000135940 [sMOMENT] + 0.000142469 Pseudo-metabolite of protein ENSG00000164919 [sMOMENT] + 0.000142469 Pseudo-metabolite of protein ENSG00000127184 [sMOMENT] + 0.0322341 prot_pool pseudometabolite for unmeasured proteins [autoPACMEN] => 2 H2O [mitochondrion] + 4 Proton Motive Force [cytosol] + 4 Ferricytochrome c [mitochondrion] + arm reaction metabolite for splitting of CIV_MitoCore [sMOMENT]
   Genes: MT-CO1 and MT-CO2 and MT-CO3 and COX5A and COX5B and COX6C and COX7B and COX7C and COX4I2 and COX6A2 and COX6B2 and COX7A1 and COX8A

44. CIV MitoCore cytochrome c oxidase, EC 1.9.3.1
   Oxygen [mitochondrion] + 4 Ferrocytochrome c [mitochondrion] + 8 Proton Motive Force [mitochondrion] + 0.000142469 Pseudo-metabolite of protein ENSG00000198712 [sMOMENT] + 0.000142469 Pseudo-metabolite of protein ENSG00000178741 [sMOMENT] + 0.000142469 Pseudo-metabolite of protein ENSG00000135940 [sMOMENT] + 0.000142469 Pseudo-metabolite of protein ENSG00000164919 [sMOMENT] + 0.000142469 Pseudo-metabolite of protein ENSG00000127184 [sMOMENT] + 0.0323125 prot_pool pseudometabolite for unmeasured proteins [autoPACMEN] => 2 H2O [mitochondrion] + 4 Proton Motive Force [cytosol] + 4 Ferricytochrome c [mitochondrion] + arm reaction metabolite for splitting of CIV_MitoCore [sMOMENT]
   Genes: MT-CO1 and MT-CO2 and MT-CO3 and COX5A and COX5B and COX6C and COX7B and COX7C and COX4I2 and COX6A2 and COX6B2 and COX7A1 and COX8C

45. CIV MitoCore cytochrome c oxidase, EC 1.9.3.1
   Oxygen [mitochondrion] + 4 Ferrocytochrome c [mitochondrion] + 8 Proton Motive Force [mitochondrion] + 0.000142469 Pseudo-metabolite of protein ENSG00000198712 [sMOMENT] + 0.000142469 Pseudo-metabolite of protein ENSG00000178741 [sMOMENT] + 0.000142469 Pseudo-metabolite of protein ENSG00000135940 [sMOMENT] + 0.000142469 Pseudo-metabolite of protein ENSG00000164919 [sMOMENT] + 0.000142469 Pseudo-metabolite of protein ENSG00000127184 [sMOMENT] + 0.000142469 Pseudo-metabolite of protein ENSG00000112695 [sMOMENT] + 0.0322737 prot_pool pseudometabolite for unmeasured proteins [autoPACMEN] => 2 H2O [mitochondrion] + 4 Proton Motive Force [cytosol] + 4 Ferricytochrome c [mitochondrion] + arm reaction metabolite for splitting of CIV_MitoCore [sMOMENT]
   Genes: MT-CO1 and MT-CO2 and MT-CO3 and COX5A and COX5B and COX6C and COX7B and COX7C and COX4I2 and COX6A2 and COX6B2 and COX7A2 and COX8A

46. CIV MitoCore cytochrome c oxidase, EC 1.9.3.1
   Oxygen [mitochondrion] + 4 Ferrocytochrome c [mitochondrion] + 8 Proton Motive Force [mitochondrion] + 0.000142469 Pseudo-metabolite of protein ENSG00000198712 [sMOMENT] + 0.000142469 Pseudo-metabolite of protein ENSG00000178741 [sMOMENT] + 0.000142469 Pseudo-metabolite of protein ENSG00000135940 [sMOMENT] + 0.000142469 Pseudo-metabolite of protein ENSG00000164919 [sMOMENT] + 0.000142469 Pseudo-metabolite of protein ENSG00000127184 [sMOMENT] + 0.000142469 Pseudo-metabolite of protein ENSG00000112695 [sMOMENT] + 0.0323521 prot_pool pseudometabolite for unmeasured proteins [autoPACMEN] => 2 H2O [mitochondrion] + 4 Proton Motive Force [cytosol] + 4 Ferricytochrome c [mitochondrion] + arm reaction metabolite for splitting of CIV_MitoCore [sMOMENT]
   Genes: MT-CO1 and MT-CO2 and MT-CO3 and COX5A and COX5B and COX6C and COX7B and COX7C and COX4I2 and COX6A2 and COX6B2 and COX7A2 and COX8C

47. CIV MitoCore cytochrome c oxidase, EC 1.9.3.1
   Oxygen [mitochondrion] + 4 Ferrocytochrome c [mitochondrion] + 8 Proton Motive Force [mitochondrion] + 0.000142469 Pseudo-metabolite of protein ENSG00000198712 [sMOMENT] + 0.000142469 Pseudo-metabolite of protein ENSG00000178741 [sMOMENT] + 0.000142469 Pseudo-metabolite of protein ENSG00000135940 [sMOMENT] + 0.000142469 Pseudo-metabolite of protein ENSG00000164919 [sMOMENT] + 0.000142469 Pseudo-metabolite of protein ENSG00000127184 [sMOMENT] + 0.0327323 prot_pool pseudometabolite for unmeasured proteins [autoPACMEN] => 2 H2O [mitochondrion] + 4 Proton Motive Force [cytosol] + 4 Ferricytochrome c [mitochondrion] + arm reaction metabolite for splitting of CIV_MitoCore [sMOMENT]
   Genes: MT-CO1 and MT-CO2 and MT-CO3 and COX5A and COX5B and COX6C and COX7B and COX7C and COX4I2 and COX6A2 and COX6B2 and COX7A2L and COX8A

48. CIV MitoCore cytochrome c oxidase, EC 1.9.3.1
   Oxygen [mitochondrion] + 4 Ferrocytochrome c [mitochondrion] + 8 Proton Motive Force [mitochondrion] + 0.000142469 Pseudo-metabolite of protein ENSG00000198712 [sMOMENT] + 0.000142469 Pseudo-metabolite of protein ENSG00000178741 [sMOMENT] + 0.000142469 Pseudo-metabolite of protein ENSG00000135940 [sMOMENT] + 0.000142469 Pseudo-metabolite of protein ENSG00000164919 [sMOMENT] + 0.000142469 Pseudo-metabolite of protein ENSG00000127184 [sMOMENT] + 0.0328107 prot_pool pseudometabolite for unmeasured proteins [autoPACMEN] => 2 H2O [mitochondrion] + 4 Proton Motive Force [cytosol] + 4 Ferricytochrome c [mitochondrion] + arm reaction metabolite for splitting of CIV_MitoCore [sMOMENT]
   Genes: MT-CO1 and MT-CO2 and MT-CO3 and COX5A and COX5B and COX6C and COX7B and COX7C and COX4I2 and COX6A2 and COX6B2 and COX7A2L and COX8C

Subsystem: Electron transport chain CIV